Porphyrin and chlorophyll metabolism in Limosilactobacillus secaliphilus
Subsystem of Lactobacillus secaliphilus strain DSM 17896 (Tjmoutinho/Lactobacillus), a genome-scale metabolic model of Limosilactobacillus secaliphilus. It holds 16 reactions and 2 genes.
The model file names no subsystems; reactions are grouped by the subsystem or pathway that their identifiers have in BiGG, VMH, KEGG or MetaCyc, so a group may be only a fragment of its pathway.

1. L-Glutamate:tRNA(Glu) ligase (AMP-forming) (rxn06937_c), EC 6.1.1.17, 6.1.1.24
   ATP + L-Glutamate + tRNA-Glu => PPi + AMP + H+ + L-Glutamyl-tRNA-Glu  (cytosol)
   Genes: 396268_._3_._peg_._1084

2. Fe(II):oxygen oxidoreductase (rxn00056_c), EC 1.16.3.1
   2 H2O + 4 fe3 => O2 + 4 H+ + 4 Fe2+  (cytosol)

3. S-Adenosyl-L-methionine:uroporphyrin-III C-methyltransferase (rxn02056_c), EC 4.99.1.4
   Sirohydrochlorin + Fe2+ => 2 H+ + Siroheme  (cytosol)

4. ATP:cobinamide Cobeta-adenosyltransferase (rxn05029_c), EC 2.5.1.17
   ATP + H+ + Cobinamide => Triphosphate + Adenosyl cobinamide  (cytosol)

5. Adenosyl cobinamide kinase (rxn03536_c), EC 2.7.1.156
   ATP + Adenosyl cobinamide <=> ADP + H+ + Adenosyl cobinamide phosphate  (cytosol)
   Genes: 396268_._3_._peg_._24

6. rxn04413 (rxn04413_c), EC 2.7.1.156
   GTP + Adenosyl cobinamide <=> GDP + H+ + Adenosyl cobinamide phosphate  (cytosol)
   Genes: 396268_._3_._peg_._24

7. Adenosyl cobinamide phosphate guanyltransferase (rxn03537_c), EC 2.7.7.62
   GTP + Adenosyl cobinamide phosphate => PPi + H+ + Adenosylcobinamide-GDP  (cytosol)

8. Adenosylcobalamin 5'-phosphate synthase (rxn03538_c), EC 2.7.8.26
   alpha-Ribazole + Adenosylcobinamide-GDP => H+ + GMP + Calomide  (cytosol)

9. protoheme ferro-lyase (protoporphyrin-forming) (rxn00224_c), EC 4.99.1.1
   Heme + 2 H+ => Protoporphyrin + Fe2+  (cytosol)

10. Protoporphyrinogen-IX:oxygen oxidoreductase (rxn02304_c), EC 1.3.3.4
   6 H2O + 2 Protoporphyrin => 3 O2 + 2 ProtoporphyrinogenIX  (cytosol)

11. Coproporphyrinogen:oxygen oxidoreductase(decarboxylating) (rxn02303_c), EC 1.3.3.3
   2 H2O + 2 CO2 + ProtoporphyrinogenIX => O2 + 2 H+ + CoproporphyrinogenIII  (cytosol)

12. Uroporphyrinogen-III carboxy-lyase (rxn02288_c), EC 4.1.1.37
   4 CO2 + CoproporphyrinogenIII => 4 H+ + UroporphyrinogenIII  (cytosol)

13. S-Adenosyl-L-methionine:uroporphyrin-III C-methyltransferase (rxn02287_c), EC 2.1.1.107
   2 S-Adenosyl-L-methionine + UroporphyrinogenIII => 2 S-Adenosyl-homocysteine + H+ + Precorrin 2  (cytosol)

14. S-Adenosyl-L-methionine:uroporphyrin-III C-methyltransferase (rxn02774_c), EC 1.3.1.76
   NAD + Precorrin 2 => NADH + 2 H+ + Sirohydrochlorin  (cytosol)

15. Nicotinate-nucleotide:dimethylbenzimidazole phospho-D-ribosyltransferase (rxn02897_c), EC 2.4.2.21
   Nicotinate ribonucleotide + Dimethylbenzimidazole => H+ + Niacin + alpha-Ribazole 5'-phosphate  (cytosol)

16. alpha-ribazole 5-phosphate phosphatase (rxn03150_c), EC 3.1.3.73
   H2O + alpha-Ribazole 5'-phosphate => Phosphate + alpha-Ribazole  (cytosol)

Genes: 396268_._3_._peg_._1084, 396268_._3_._peg_._24